Cardiolipin Biosynthesis CL(13:0/13:0/i-15:0/21:0) (SMP0225381)

Organism: Homo sapiens
Category: Metabolite Pathway / Metabolic

Summary:
Cardiolipin (CL) is an important component of the inner mitochondrial membrane where it constitutes about 20% of the total lipid composition. It is essential for the optimal function of numerous enzymes that are involved in mitochondrial energy metabolism (Wikipedia). Cardiolipin biosynthesis occurs mainly in the mitochondria, but there also exists an alternative synthesis route for CDP-diacylglycerol that takes place in the endoplasmic reticulum. This second route may supplement this pathway. All membrane-localized enzymes are coloured dark green in the image. First, dihydroxyacetone phosphate (or glycerone phosphate) from glycolysis is used by the cytosolic enzyme glycerol-3-phosphate dehydrogenase [NAD(+)] to synthesize sn-glycerol 3-phosphate. Second, the mitochondrial outer membrane enzyme glycerol-3-phosphate acyltransferase esterifies an acyl-group to the sn-1 position of sn-glycerol 3-phosphate to form 1-acyl-sn-glycerol 3-phosphate (lysophosphatidic acid or LPA). Third, the enzyme 1-acyl-sn-glycerol-3-phosphate acyltransferase converts LPA into phosphatidic acid (PA or 1,2-diacyl-sn-glycerol 3-phosphate) by esterifying an acyl-group to the sn-2 position of the glycerol backbone. PA is then transferred to the inner mitochondrial membrane to continue cardiolipin synthesis. Fourth, magnesium-dependent phosphatidate cytidylyltransferase catalyzes the conversion of PA into CDP-diacylglycerol. Fifth, CDP-diacylglycerol--glycerol-3-phosphate 3-phosphatidyltransferase synthesizes phosphatidylglycerophosphate (PGP). Sixth, phosphatidylglycerophosphatase and protein-tyrosine phosphatase dephosphorylates PGP to form phosphatidylglycerol (PG). Last, cardiolipin synthase catalyzes the synthesis of cardiolipin by transferring a phosphatidyl group from a second CDP-diacylglycerol to PG. It requires a divalent metal cation cofactor.

Proteins:
Glycerol-3-phosphate dehydrogenase [NAD(+)], cytoplasmic (GPD1, P21695); 1-Acyl-sn-glycerol-3-phosphate acyltransferase epsilon (AGPAT5, Q9NUQ2); Phosphatidate cytidylyltransferase 2 (CDS2, O95674); CDP-diacylglycerol--glycerol-3-phosphate 3-phosphatidyltransferase, mitochondrial (PGS1, Q32NB8); Phosphatidylglycerophosphatase and protein-tyrosine phosphatase 1 (PTPMT1, Q8WUK0); Cardiolipin synthase (CRLS1, Q9UJA2); Glycerol-3-phosphate acyltransferase

Genes in the diagram:
GPAM

Metabolites:
Coenzyme A; Cytidine monophosphate; Cytidine triphosphate; Dihydroxyacetone phosphate; Glycerol 3-phosphate; Hydrogen Ion; NAD; NADH; PG(16:0/16:0); Phosphate; Pyrophosphate; Tridecanoyl-CoA; Water

Reactions among these elements:
1. Dihydroxyacetone phosphate + NADH => Glycerol 3-phosphate + NAD; enzyme: Glycerol-3-phosphate dehydrogenase [NAD(+)], cytoplasmic (GPD1)

References:
PMID 16678169, PMID 21173190, PMID 22409430, PMID 18238778, PMID 16460752, PMID 24549054, PMID 7772607, PMID 14702039, PMID 17974005